folate polyglutamylation in an organism or community that the file does not name
Subsystem of DL (cumbof/muODE), a genome-scale metabolic model of an organism or community that the file does not name. It holds 7 reactions and 5 genes.

1. 7,8-dihydropteroate:L-glutamate ligase (ADP-forming), EC 6.3.2.12
   ATP + L-Glutamate + Dihydropteroate => Phosphate + H+ + ADP + Dihydrofolate  (cytosol)
   Genes: CP102280_1_2294 or CP102280_1_2439

2. Tetrahydrofolate:L-glutamate gamma-ligase (ADP-forming), EC 6.3.2.17
   ATP + L-Glutamate + Tetrahydrofolate => Phosphate + H+ + ADP + THF-L-glutamate  (cytosol)
   Genes: CP102280_1_2294 or CP102280_1_2439

3. Formate:tetrahydrofolate ligase (ADP-forming), EC 6.3.4.3
   ATP + Formate + Tetrahydrofolate => Phosphate + ADP + 10-Formyltetrahydrofolate  (cytosol)
   Genes: CP102280_1_2404

4. 10-Formyltetrahydrofolate:L-glutamate ligase (ADP-forming), EC 6.3.2.12
   ATP + L-Glutamate + 10-Formyltetrahydrofolate => Phosphate + H+ + ADP + 10-Formyl-THF-L-glutamate  (cytosol)
   Genes: CP102280_1_2294 or CP102280_1_2439

5. 10-Formyltetrahydrofolyl L-glutamate:L-glutamate gamma-ligase (ADP-forming), EC 6.3.2.17
   ATP + L-Glutamate + 10-Formyl-THF-L-glutamate => Phosphate + H+ + ADP + 10-Formyl-THF-polyglutamate  (cytosol)
   Genes: CP102280_1_2294 or CP102280_1_2439

6. 5,10-Methylenetetrahydrofolate:glycine hydroxymethyltransferase, EC 2.1.2.1
   H2O + Glycine + 5-10-Methylenetetrahydrofolate <=> L-Serine + Tetrahydrofolate  (cytosol)
   Genes: CP102280_1_1044 or CP102280_1_1716

7. 5,10-methylenetetrahydromethanopterin:glycine hydroxymethyltransferase, EC 2.1.2.1
   L-Serine + H4MPT => H2O + Glycine + 5,10-Methylenetetrahydromethanopterin  (cytosol)
   Genes: CP102280_1_1044 or CP102280_1_1716 Closed in the default model.